One subsystem of 946235.3 (emmamglass/ProbioticsAndWomensHealth), a genome-scale metabolic model of Oceanobacillus massiliensis str. N'diop: 5 reactions and 7 genes.
The model file names no subsystems; reactions are grouped by the subsystem or pathway that their identifiers have in BiGG, VMH, KEGG or MetaCyc, so a group may be only a fragment of its pathway.
Gene identifiers with a prefix, such as oih:OB1857, appear to be sequence matches in KEGG and can belong to other species.

- Glucurone + 2 H2O + NAD ⇌ D-Glucarate + NADH + 3 H+ in the cytosol. D-Glucuronolactone:NAD+ oxidoreductase (EC 1.2.1.3), encoded by oih:OB1857.
- L-Ascorbate + Protein N-pros-phosphohistidine ⇌ L-Ascorbate 6-phosphate + Protein histidine in the cytosol. rxn07486 (EC 2.7.1.69), encoded by bcir:C2I06_15950 or pih:UB51_09680 or anm:GFC28_739.
- H2O + L-Ascorbate 6-phosphate ⇌ 3-keto-L-gulonate-6-phosphate in the cytosol. L-ascorbate 6-phosphate lactonase (EC 3.1.1.-), encoded by pvo:PVOR_27080.
- L-Gulonolactone + H2O ⇌ Gulonate + H+ in the cytosol. L-Gulono-1,4-lactone lactonohydrolase (EC 3.1.1.17, 3.1.1.25), encoded by psl:Psta_4204.
- L-Galactose + NAD ⇌ L-Galactono-1,4-lactone + NADH + H+ in the cytosol. L-Galactose:Nad+ 1-Oxidoreductase (EC 1.1.1.122, 1.1.1.316), encoded by psez:HME7025_00786.

Subsystem: Ascorbate and aldarate metabolism